Gut microbiome atlas model msp_0627: Pyruvate metabolism
Organism: Bifidobacterium breve (metagenomic species pangenome msp_0627)
12 reactions.
The model file names no subsystems; reactions are grouped by the subsystem or pathway that their identifiers have in BiGG, VMH, KEGG or MetaCyc, so a group may be only a fragment of its pathway.

- 2 Cytochrome c3+ + L-Lactate => Pyruvate + 2 H+ + 2 Cytochrome c2+ in the cytosol. (S)-Lactate:ferricytochrome-c 2-oxidoreductase (EC 1.1.2.3), no gene assigned.
- CoA + Pyruvate => Acetyl-CoA + Formate in the cytosol. Acetyl-CoA:formate C-acetyltransferase (EC 2.3.1.54), no gene assigned.
- NAD + L-Malate <=> NADH + CO2 + Pyruvate in the cytosol. (S)-Malate:NADP+ oxidoreductase(oxaloacetate-decarboxylating) (EC 1.1.1.38, 1.1.1.39, 1.1.1.40, 4.1.1.3), no gene assigned.
- NADP + L-Malate <=> NADPH + CO2 + Pyruvate in the cytosol. (S)-Malate:NADP+ oxidoreductase(oxaloacetate-decarboxylating) (EC 1.1.1.38, 1.1.1.39, 1.1.1.40, 4.1.1.3), no gene assigned.
- NADH + Pyruvate + H+ => NAD + D-Lactate in the cytosol. (R)-Lactate:NAD+ oxidoreductase (EC 1.1.1.28), no gene assigned.
- H2O + Acetylphosphate => Phosphate + Acetate + 2 H+ in the cytosol. Acetyl phosphate phosphohydrolase (EC 3.6.1.7), no gene assigned.
- H2O + CO2 + Phosphoenolpyruvate => Phosphate + Oxaloacetate + 2 H+ in the cytosol. Orthophosphate:oxaloacetate carboxyl-lyase (phosphorylating) (EC 4.1.1.31), no gene assigned.
- Oxaloacetate + H+ => CO2 + Pyruvate in the cytosol. Oxaloacetate carboxy-lyase (EC 4.1.1.3), no gene assigned.
- H2O + (R)-S-Lactoylglutathione => GSH + H+ + D-Lactate in the cytosol. S-(2-Hydroxyacyl)glutathione hydrolase (EC 3.1.2.6), no gene assigned.
- Phosphoenolpyruvate + NDP => Pyruvate + NTP in the cytosol. NTP:pyruvate O2-phosphotransferase (EC 2.7.1.40), no gene assigned.
- (R)-S-Lactoylglutathione => GSH + 2-Oxopropanal in the cytosol. (R)-S-Lactoylglutathione methylglyoxal-lyase (isomerizing) (EC 4.4.1.5), no gene assigned.
- NADH + H+ + 2-Oxopropanal => NAD + D-Lactaldehyde in the cytosol. (R)-Lactaldehyde:NAD+ oxidoreductase (EC 1.1.1.78, 1.1.1.79, 1.1.1.21), no gene assigned.